One subsystem of Model Exported from COBRA Toolbox (hongzhonglu/yeast_GEM_multi_omics_analysis), a genome-scale metabolic model of Saccharomyces cerevisiae S288C: 13 reactions and 8 genes.

1. 4-amino-5-hydroxymethyl-2-methylpyrimidine synthetase
   5'-phosphoribosyl-5-aminoimidazole → 4-amino-5-hydroxymethyl-2-methylpyrimidine + glycolaldehyde + H+ + phosphate  (cytoplasm)
   Genes: THI5 [YFL058W]
   Note: model.S(601,2491) curated (PR #222)

2. hydroxymethylpyrimidine kinase (ATP)
   4-amino-5-hydroxymethyl-2-methylpyrimidine + ATP → 4-amino-2-methyl-5-phosphomethylpyrimidine + ADP + H+  (cytoplasm)
   Genes: THI20 [YOL055C] or THI21 [YPL258C] or THI22 [YPR121W]

3. phosphomethylpyrimidine kinase
   4-amino-2-methyl-5-phosphomethylpyrimidine + ATP → 4-amino-2-methyl-5-diphosphomethylpyrimidine + ADP  (cytoplasm)
   Genes: THI20 [YOL055C] or THI21 [YPL258C] or THI22 [YPR121W]

4. thiamine-phosphate diphosphorylase
   4-amino-2-methyl-5-diphosphomethylpyrimidine + 4-methyl-5-(2-phosphonooxyethyl)thiazole + H+ → diphosphate + TMP  (cytoplasm)
   Genes: THI6 [YPL214C]

5. thiamin phosphatase
   H2O + TMP → phosphate + thiamine  (cytoplasm)
   Genes: DIA3 [YDL024C]

6. thiaminase
   H2O + thiamine → 4-amino-5-hydroxymethyl-2-methylpyrimidine + 5-(2-hydroxyethyl)-4-methylthiazole + H+  (cytoplasm)

7. hydroxyethylthiazole kinase
   5-(2-hydroxyethyl)-4-methylthiazole + ATP → 4-methyl-5-(2-phosphonooxyethyl)thiazole + ADP + H+  (cytoplasm)
   Genes: THI6 [YPL214C]

8. thiamine-phosphate kinase
   ATP + TMP → ADP + TDP  (cytoplasm)

9. thiamine phosphate synthase
   4-amino-2-methyl-5-diphosphomethylpyrimidine + 2 H+ + 2-(2-carboxy-4-methylthiazol-5-yl)ethyl phosphate ⇌ CO2 + diphosphate + TMP  (cytoplasm)
   Genes: THI6 [YPL214C]
   Note: New rxns from databases curation (PR #304)

10. thiazole phosphate synthesis (ribose 5-phosphate)
   H+ + L-cysteine + L-glycine + O-acetyl-L-homoserine + ribose-5-phosphate → 4-methyl-5-(2-phosphonooxyethyl)thiazole + acetate + ammonium + CO2 + gamma-aminobutyrate + 3 H2O + pyruvate  (cytoplasm)

11. thiazole phosphate synthesis (xylulose 5-phosphate)
   D-xylulose 5-phosphate + H+ + L-cysteine + L-glycine + O-acetyl-L-homoserine → 4-methyl-5-(2-phosphonooxyethyl)thiazole + acetate + ammonium + CO2 + gamma-aminobutyrate + 3 H2O + pyruvate  (cytoplasm)

12. Thiamine thiazole synthase (Thiazole biosynthetic enzyme)
   L-glycine + NAD + Sulfur donor ⇌ 3 H2O + nicotinamide + ADP-5-ethyl-4-methylthiazole-2-carboxylate  (cytoplasm)
   Genes: THI4 [YGR144W]
   Note: added after new annotation (PR #142) | MetaNetX ID curated (PR #220)

13. farnesyl diphosphatase
   farnesyl diphosphate + H2O → diphosphate + farnesol  (cytoplasm)
   Genes: PHO8 [YDR481C]
   Note: New rxns from databases curation (PR #304)

Subsystem: Thiamine metabolism